A KEGG organism pathway
Organism: Pseudoalteromonas sp. R3 (Prokaryotes > Bacteria > other Gammaproteobacteria > Pseudoalteromonas)
Projected from a reference pathway through KEGG orthologs, so not all of it need apply to this organism.

Reaction sequence 1
Step 1: Pyruvate => (S)-2-Acetolactate. (S)-2-Acetolactate + CO2 <=> 2 Pyruvate (R00226, EC 2.2.1.6). Catalysed by acetolactate synthase I/II/III large subunit: ELR70_01680, ELR70_23175; acetolactate synthase I/III small subunit: ilvN (ELR70_01675); acetolactate synthase II small subunit: ilvM (ELR70_23170).
Step 2: (S)-2-Acetolactate <=> 3-Hydroxy-3-methyl-2-oxobutanoic acid (R05071, EC 1.1.1.86). Catalysed by ketol-acid reductoisomerase: ELR70_11655.
Step 3: 3-Hydroxy-3-methyl-2-oxobutanoic acid => (R)-2,3-Dihydroxy-3-methylbutanoate. (R)-2,3-Dihydroxy-3-methylbutanoate + NADP+ <=> 3-Hydroxy-3-methyl-2-oxobutanoic acid + NADPH + H+ (R04440, EC 1.1.1.86). Catalysed by ketol-acid reductoisomerase: ELR70_11655.
- Alternative to steps 2-3: (S)-2-Acetolactate => (R)-2,3-Dihydroxy-3-methylbutanoate. (R)-2,3-Dihydroxy-3-methylbutanoate + NADP+ <=> (S)-2-Acetolactate + NADPH + H+ (R04439, EC 1.1.1.86). Catalysed by ketol-acid reductoisomerase: ELR70_11655.
Step 4: (R)-2,3-Dihydroxy-3-methylbutanoate => 3-Methyl-2-oxobutanoic acid. (R)-2,3-Dihydroxy-3-methylbutanoate <=> 3-Methyl-2-oxobutanoic acid + H2O (R04441, EC 4.2.1.9). Catalysed by dihydroxy-acid dehydratase: ELR70_23160.
Step 5: 3-Methyl-2-oxobutanoic acid <=> L-Valine. L-Valine + 2-Oxoglutarate <=> 3-Methyl-2-oxobutanoic acid + L-Glutamate (R01214, EC 2.6.1.42). Catalysed by branched-chain amino acid aminotransferase: ilvE (ELR70_09945), ELR70_23165.
Step 6: New starting compound: 2-Oxobutanoate => (S)-2-Aceto-2-hydroxybutanoate. Pyruvate + 2-Oxobutanoate <=> (S)-2-Aceto-2-hydroxybutanoate + CO2 (R08648, EC 2.2.1.6). Catalysed by acetolactate synthase I/II/III large subunit: ELR70_01680, ELR70_23175; acetolactate synthase I/III small subunit: ilvN; acetolactate synthase II small subunit: ilvM.
Step 7: (S)-2-Aceto-2-hydroxybutanoate <=> (R)-3-Hydroxy-3-methyl-2-oxopentanoate (R05069, EC 1.1.1.86). Catalysed by ketol-acid reductoisomerase: ELR70_11655.
Step 8: (R)-3-Hydroxy-3-methyl-2-oxopentanoate => (R)-2,3-Dihydroxy-3-methylpentanoate. (R)-2,3-Dihydroxy-3-methylpentanoate + NADP+ <=> (R)-3-Hydroxy-3-methyl-2-oxopentanoate + NADPH + H+ (R05068, EC 1.1.1.86). Catalysed by ketol-acid reductoisomerase: ELR70_11655.
Step 9: (R)-2,3-Dihydroxy-3-methylpentanoate => (S)-3-Methyl-2-oxopentanoic acid. (R)-2,3-Dihydroxy-3-methylpentanoate <=> (S)-3-Methyl-2-oxopentanoic acid + H2O (R05070, EC 4.2.1.9). Catalysed by dihydroxy-acid dehydratase: ELR70_23160.
Step 10: (S)-3-Methyl-2-oxopentanoic acid <=> L-Isoleucine. L-Isoleucine + 2-Oxoglutarate <=> (S)-3-Methyl-2-oxopentanoic acid + L-Glutamate (R02199, EC 2.6.1.42). Catalysed by branched-chain amino acid aminotransferase: ilvE, ELR70_23165.

Reaction sequence 2
Step 1: L-Aspartate => 4-Phospho-L-aspartate. ATP + L-Aspartate <=> ADP + 4-Phospho-L-aspartate (R00480, EC 2.7.2.4). Catalysed by aspartate kinase: lysC (ELR70_16450); bifunctional aspartokinase / homoserine dehydrogenase 1: ELR70_20025; bifunctional aspartokinase / homoserine dehydrogenase 2: ELR70_05875.
Step 2: 4-Phospho-L-aspartate => L-Aspartate 4-semialdehyde. L-Aspartate 4-semialdehyde + Orthophosphate + NADP+ <=> 4-Phospho-L-aspartate + NADPH + H+ (R02291, EC 1.2.1.11). Catalysed by aspartate-semialdehyde dehydrogenase: asd (ELR70_02060), ELR70_10275.
Step 3: L-Aspartate 4-semialdehyde => (2S,4S)-4-Hydroxy-2,3,4,5-tetrahydrodipicolinate. L-Aspartate 4-semialdehyde + Pyruvate <=> (2S,4S)-4-Hydroxy-2,3,4,5-tetrahydrodipicolinate + H2O (R10147, EC 4.3.3.7). Catalysed by 4-hydroxy-tetrahydrodipicolinate synthase: dapA (ELR70_01515), ELR70_23195.
Step 4: (2S,4S)-4-Hydroxy-2,3,4,5-tetrahydrodipicolinate => 2,3,4,5-Tetrahydrodipicolinate. 2,3,4,5-Tetrahydrodipicolinate + NAD+ + H2O <=> (2S,4S)-4-Hydroxy-2,3,4,5-tetrahydrodipicolinate + NADH + H+ (R04198, EC 1.17.1.8). Catalysed by 4-hydroxy-tetrahydrodipicolinate reductase: ELR70_13790. Alternatively: 2,3,4,5-Tetrahydrodipicolinate + NADP+ + H2O <=> (2S,4S)-4-Hydroxy-2,3,4,5-tetrahydrodipicolinate + NADPH + H+ (R04199, EC 1.17.1.8). Catalysed by 4-hydroxy-tetrahydrodipicolinate reductase: ELR70_13790.
Step 5: 2,3,4,5-Tetrahydrodipicolinate => N-Succinyl-2-L-amino-6-oxoheptanedioate. Succinyl-CoA + 2,3,4,5-Tetrahydrodipicolinate + H2O <=> CoA + N-Succinyl-2-L-amino-6-oxoheptanedioate (R04365, EC 2.3.1.117). Catalysed by 2,3,4,5-tetrahydropyridine-2,6-dicarboxylate N-succinyltransferase: dapD (ELR70_18465), ELR70_23200.
Step 6: N-Succinyl-2-L-amino-6-oxoheptanedioate => N-Succinyl-LL-2,6-diaminoheptanedioate. N-Succinyl-LL-2,6-diaminoheptanedioate + 2-Oxoglutarate <=> N-Succinyl-2-L-amino-6-oxoheptanedioate + L-Glutamate (R04475, EC 2.6.1.17). Catalysed by acetylornithine/N-succinyldiaminopimelate aminotransferase: ELR70_01565, ELR70_06015.
Step 7: N-Succinyl-LL-2,6-diaminoheptanedioate => LL-2,6-Diaminoheptanedioate. N-Succinyl-LL-2,6-diaminoheptanedioate + H2O <=> Succinate + LL-2,6-Diaminoheptanedioate (R02734, EC 3.5.1.18). Catalysed by succinyl-diaminopimelate desuccinylase: ELR70_16535, ELR70_19180, ELR70_23385.
Step 8: LL-2,6-Diaminoheptanedioate <=> meso-2,6-Diaminoheptanedioate (R02735, EC 5.1.1.7). Catalysed by diaminopimelate epimerase: ELR70_05420.
Step 9: meso-2,6-Diaminoheptanedioate => L-Lysine. meso-2,6-Diaminoheptanedioate <=> L-Lysine + CO2 (R00451, EC 4.1.1.20). Catalysed by diaminopimelate decarboxylase: lysA (ELR70_05425), ELR70_23205.

Reaction sequence 3 (genes listed for only part of it)
Step 1: L-Aspartate => 4-Phospho-L-aspartate. Reaction R00480 (lysC, ELR70_20025, ELR70_05875), as in step 1 of reaction sequence 2.
Step 2: 4-Phospho-L-aspartate => L-Aspartate 4-semialdehyde. Reaction R02291 (asd, ELR70_10275), as in step 2 of reaction sequence 2.
Step 3: L-Aspartate 4-semialdehyde => L-Homoserine. L-Homoserine + NAD+ <=> L-Aspartate 4-semialdehyde + NADH + H+ (R01773, EC 1.1.1.3). Catalysed by bifunctional aspartokinase / homoserine dehydrogenase 1: ELR70_20025; bifunctional aspartokinase / homoserine dehydrogenase 2: ELR70_05875. Alternatively: L-Homoserine + NADP+ <=> L-Aspartate 4-semialdehyde + NADPH + H+ (R01775, EC 1.1.1.3). Catalysed by bifunctional aspartokinase / homoserine dehydrogenase 1: ELR70_20025; bifunctional aspartokinase / homoserine dehydrogenase 2: ELR70_05875.
Step 4: L-Homoserine => O-Succinyl-L-homoserine. Succinyl-CoA + L-Homoserine <=> CoA + O-Succinyl-L-homoserine (R01777, EC 2.3.1.46). Catalysed by homoserine O-succinyltransferase/O-acetyltransferase: metA (ELR70_19420).
Step 5: O-Succinyl-L-homoserine => L-Cystathionine. O-Succinyl-L-homoserine + L-Cysteine <=> L-Cystathionine + Succinate (R03260, EC 2.5.1.48). Catalysed by cystathionine gamma-synthase: metB (ELR70_05870).
Step 6: From the product of step 3: L-Homoserine => O-Phospho-L-homoserine. ATP + L-Homoserine <=> ADP + O-Phospho-L-homoserine (R01771, EC 2.7.1.39). Catalysed by homoserine kinase: ELR70_20020.
Step 7: O-Phospho-L-homoserine => L-Cystathionine. Reaction R13363. No gene is listed for this step.
Step 8: L-Cystathionine => L-Homocysteine. L-Cystathionine + H2O <=> L-Homocysteine + Ammonia + Pyruvate (R01286, EC 4.4.1.13). Catalysed by cysteine-S-conjugate beta-lyase: ELR70_09970.
Step 9: L-Homocysteine => L-Methionine. 5-Methyltetrahydrofolate + L-Homocysteine <=> Tetrahydrofolate + L-Methionine (R00946, EC 2.1.1.13). Catalysed by 5-methyltetrahydrofolate--homocysteine methyltransferase: ELR70_19410. Alternatively: 5-Methyltetrahydropteroyltri-L-glutamate + L-Homocysteine <=> Tetrahydropteroyltri-L-glutamate + L-Methionine (R04405, EC 2.1.1.14). Catalysed by 5-methyltetrahydropteroyltriglutamate--homocysteine methyltransferase: ELR70_02975.

Reaction sequence 4
Step 1: 5-Phospho-alpha-D-ribose 1-diphosphate => 1-(5-Phospho-D-ribosyl)-ATP. 1-(5-Phospho-D-ribosyl)-ATP + Diphosphate <=> ATP + 5-Phospho-alpha-D-ribose 1-diphosphate (R01071, EC 2.4.2.17). Catalysed by ATP phosphoribosyltransferase: ELR70_01765.
Step 2: 1-(5-Phospho-D-ribosyl)-ATP => Phosphoribosyl-AMP. 1-(5-Phospho-D-ribosyl)-ATP + H2O <=> Phosphoribosyl-AMP + Diphosphate (R04035, EC 3.6.1.31). Catalysed by phosphoribosyl-AMP cyclohydrolase / phosphoribosyl-ATP pyrophosphohydrolase: ELR70_01730.
Step 3: Phosphoribosyl-AMP => 5-(5-Phospho-D-ribosylaminoformimino)-1-(5-phosphoribosyl)-imidazole-4-carboxamide. Phosphoribosyl-AMP + H2O <=> 5-(5-Phospho-D-ribosylaminoformimino)-1-(5-phosphoribosyl)-imidazole-4-carboxamide (R04037, EC 3.5.4.19). Catalysed by phosphoribosyl-AMP cyclohydrolase / phosphoribosyl-ATP pyrophosphohydrolase: ELR70_01730.
Step 4: 5-(5-Phospho-D-ribosylaminoformimino)-1-(5-phosphoribosyl)-imidazole-4-carboxamide <=> N-(5'-Phospho-D-1'-ribulosylformimino)-5-amino-1-(5''-phospho-D-ribosyl)-4-imidazolecarboxamide (R04640, EC 5.3.1.16). Catalysed by phosphoribosylformimino-5-aminoimidazole carboxamide ribotide isomerase: hisA (ELR70_01740).
Step 5: N-(5'-Phospho-D-1'-ribulosylformimino)-5-amino-1-(5''-phospho-D-ribosyl)-4-imidazolecarboxamide => D-erythro-1-(Imidazol-4-yl)glycerol 3-phosphate. N-(5'-Phospho-D-1'-ribulosylformimino)-5-amino-1-(5''-phospho-D-ribosyl)-4-imidazolecarboxamide + L-Glutamine <=> D-erythro-1-(Imidazol-4-yl)glycerol 3-phosphate + 1-(5'-Phosphoribosyl)-5-amino-4-imidazolecarboxamide + L-Glutamate (R04558, EC 4.3.2.10). Catalysed by imidazole glycerol-phosphate synthase subunit HisF: hisF (ELR70_01735); imidazole glycerol-phosphate synthase subunit HisH: hisH (ELR70_01745).
Step 6: D-erythro-1-(Imidazol-4-yl)glycerol 3-phosphate => 3-(Imidazol-4-yl)-2-oxopropyl phosphate. D-erythro-1-(Imidazol-4-yl)glycerol 3-phosphate <=> 3-(Imidazol-4-yl)-2-oxopropyl phosphate + H2O (R03457, EC 4.2.1.19). Catalysed by imidazoleglycerol-phosphate dehydratase / histidinol-phosphatase: hisB (ELR70_01750).
Step 7: 3-(Imidazol-4-yl)-2-oxopropyl phosphate => L-Histidinol phosphate. L-Histidinol phosphate + 2-Oxoglutarate <=> 3-(Imidazol-4-yl)-2-oxopropyl phosphate + L-Glutamate (R03243, EC 2.6.1.9). Catalysed by histidinol-phosphate aminotransferase: ELR70_01755.
Step 8: L-Histidinol phosphate => L-Histidinol. L-Histidinol phosphate + H2O <=> L-Histidinol + Orthophosphate (R03013, EC 3.1.3.15). Catalysed by imidazoleglycerol-phosphate dehydratase / histidinol-phosphatase: hisB.
Step 9: L-Histidinol => L-Histidinal. L-Histidinol + NAD+ <=> L-Histidinal + NADH + H+ (R03012, EC 1.1.1.23). Catalysed by histidinol dehydrogenase: hisD (ELR70_01760).
Step 10: L-Histidinal => L-Histidine. L-Histidinal + H2O + NAD+ <=> L-Histidine + NADH + H+ (R01163, EC 1.1.1.23). Catalysed by histidinol dehydrogenase: hisD.

Reaction sequence 5
Step 1: Phosphoenolpyruvate + D-Erythrose 4-phosphate => 2-Dehydro-3-deoxy-D-arabino-heptonate 7-phosphate. Phosphoenolpyruvate + D-Erythrose 4-phosphate + H2O <=> 2-Dehydro-3-deoxy-D-arabino-heptonate 7-phosphate + Orthophosphate (R01826, EC 2.5.1.54). Catalysed by 3-deoxy-7-phosphoheptulonate synthase: ELR70_02115.
Step 2: 2-Dehydro-3-deoxy-D-arabino-heptonate 7-phosphate => 3-Dehydroquinate. 2-Dehydro-3-deoxy-D-arabino-heptonate 7-phosphate <=> 3-Dehydroquinate + Orthophosphate (R03083, EC 4.2.3.4). Catalysed by 3-dehydroquinate synthase: ELR70_05915.
Step 3: 3-Dehydroquinate => 3-Dehydroshikimate. 3-Dehydroquinate <=> 3-Dehydroshikimate + H2O (R03084, EC 4.2.1.10). Catalysed by 3-dehydroquinate dehydratase II: aroQ (ELR70_23055).
Step 4: 3-Dehydroshikimate => Shikimate. Shikimate + NADP+ <=> 3-Dehydroshikimate + NADPH + H+ (R02413, EC 1.1.1.25). Catalysed by shikimate dehydrogenase: ELR70_05050.
Step 5: Shikimate => Shikimate 3-phosphate. ATP + Shikimate <=> ADP + Shikimate 3-phosphate (R02412, EC 2.7.1.71). Catalysed by shikimate kinase: aroK (ELR70_05910).
Step 6: Shikimate 3-phosphate => 5-O-(1-Carboxyvinyl)-3-phosphoshikimate. Phosphoenolpyruvate + Shikimate 3-phosphate <=> Orthophosphate + 5-O-(1-Carboxyvinyl)-3-phosphoshikimate (R03460, EC 2.5.1.19). Catalysed by 3-phosphoshikimate 1-carboxyvinyltransferase: aroA (ELR70_15245).
Step 7: 5-O-(1-Carboxyvinyl)-3-phosphoshikimate => Chorismate. 5-O-(1-Carboxyvinyl)-3-phosphoshikimate <=> Chorismate + Orthophosphate (R01714, EC 4.2.3.5). Catalysed by chorismate synthase: ELR70_11465.

Reaction sequence 6
Step 1: Glycerone phosphate <=> D-Glyceraldehyde 3-phosphate. D-Glyceraldehyde 3-phosphate <=> Glycerone phosphate (R01015, EC 5.3.1.1). Catalysed by triosephosphate isomerase (TIM): ELR70_17360.
Step 2: D-Glyceraldehyde 3-phosphate <=> 3-Phospho-D-glyceroyl phosphate. D-Glyceraldehyde 3-phosphate + Orthophosphate + NAD+ <=> 3-Phospho-D-glyceroyl phosphate + NADH + H+ (R01061, EC 1.2.1.12). Catalysed by glyceraldehyde 3-phosphate dehydrogenase (phosphorylating): ELR70_12485, gap (ELR70_13050).
Step 3: 3-Phospho-D-glyceroyl phosphate <=> 3-Phospho-D-glycerate. ATP + 3-Phospho-D-glycerate <=> ADP + 3-Phospho-D-glyceroyl phosphate (R01512, EC 2.7.2.3). Catalysed by phosphoglycerate kinase: pgk (ELR70_21940).
Step 4: 3-Phospho-D-glycerate <=> 2-Phospho-D-glycerate. 2-Phospho-D-glycerate <=> 3-Phospho-D-glycerate (R01518, EC 5.4.2.12). Catalysed by 2,3-bisphosphoglycerate-independent phosphoglycerate mutase: ELR70_21845.
Step 5: 2-Phospho-D-glycerate <=> Phosphoenolpyruvate. 2-Phospho-D-glycerate <=> Phosphoenolpyruvate + H2O (R00658, EC 4.2.1.11). Catalysed by enolase 1/2/3: ELR70_09670.
Step 6: Phosphoenolpyruvate => Pyruvate. ATP + Pyruvate <=> ADP + Phosphoenolpyruvate (R00200, EC 2.7.1.40). Catalysed by pyruvate kinase: pyk (ELR70_15325).

Reaction sequence 7
Step 1: L-Glutamate => N-Acetyl-L-glutamate. Acetyl-CoA + L-Glutamate <=> CoA + N-Acetyl-L-glutamate (R00259, EC 2.3.1.1). Catalysed by argininosuccinate lyase / amino-acid N-acetyltransferase: ELR70_07310.
Step 2: N-Acetyl-L-glutamate => N-Acetyl-L-glutamate 5-phosphate. ATP + N-Acetyl-L-glutamate <=> ADP + N-Acetyl-L-glutamate 5-phosphate (R02649, EC 2.7.2.8). Catalysed by acetylglutamate kinase: argB (ELR70_07295).
Step 3: N-Acetyl-L-glutamate 5-phosphate => N-Acetyl-L-glutamate 5-semialdehyde. N-Acetyl-L-glutamate 5-semialdehyde + Orthophosphate + NADP+ <=> N-Acetyl-L-glutamate 5-phosphate + NADPH + H+ (R03443, EC 1.2.1.38). Catalysed by N-acetyl-gamma-glutamyl-phosphate reductase: ELR70_07290.
Step 4: N-Acetyl-L-glutamate 5-semialdehyde => N-Acetylornithine. N-Acetylornithine + 2-Oxoglutarate <=> N-Acetyl-L-glutamate 5-semialdehyde + L-Glutamate (R02283, EC 2.6.1.11). Catalysed by acetylornithine/N-succinyldiaminopimelate aminotransferase: ELR70_01565, ELR70_06015.
Step 5: N-Acetylornithine => L-Ornithine. N-Acetylornithine + H2O <=> Acetate + L-Ornithine (R00669, EC 3.5.1.16). Catalysed by acetylornithine deacetylase: ELR70_07285.

Reaction sequence 8
Step 1: D-Fructose 6-phosphate + D-Glyceraldehyde 3-phosphate <=> D-Erythrose 4-phosphate + D-Xylulose 5-phosphate (R01067, EC 2.2.1.1). Catalysed by transketolase: tkt (ELR70_10695), ELR70_18825, ELR70_18830.
Step 2: D-Erythrose 4-phosphate + D-Fructose 6-phosphate <=> Sedoheptulose 7-phosphate + D-Glyceraldehyde 3-phosphate. Sedoheptulose 7-phosphate + D-Glyceraldehyde 3-phosphate <=> D-Erythrose 4-phosphate + D-Fructose 6-phosphate (R08575, EC 2.2.1.2). Catalysed by transaldolase: tal (ELR70_08805).
Step 3: Sedoheptulose 7-phosphate + D-Glyceraldehyde 3-phosphate <=> D-Ribose 5-phosphate + D-Xylulose 5-phosphate (R01641, EC 2.2.1.1). Catalysed by transketolase: tkt, ELR70_18825, ELR70_18830.
Step 4: D-Xylulose 5-phosphate <=> D-Ribulose 5-phosphate. D-Ribulose 5-phosphate <=> D-Xylulose 5-phosphate (R01529, EC 5.1.3.1). Catalysed by ribulose-phosphate 3-epimerase: ELR70_05940.
Step 5: D-Ribulose 5-phosphate <=> D-Ribose 5-phosphate. D-Ribose 5-phosphate <=> D-Ribulose 5-phosphate (R01056, EC 5.3.1.6). Catalysed by ribose 5-phosphate isomerase A: rpiA (ELR70_08600).

Reaction sequence 9
Step 1: Oxaloacetate + Acetyl-CoA => Citrate. Citrate + CoA <=> Acetyl-CoA + H2O + Oxaloacetate (R00351, EC 2.3.3.1, 2.3.3.5). Catalysed by citrate synthase: ELR70_16210; 2-methylcitrate synthase: ELR70_04030.
Step 2: Citrate => Isocitrate. Citrate <=> cis-Aconitate + H2O (R01325, EC 4.2.1.3). Catalysed by aconitate hydratase 2 / 2-methylisocitrate dehydratase: acnB (ELR70_05595), ELR70_15595. Then: Isocitrate <=> cis-Aconitate + H2O (R01900, EC 4.2.1.3). Catalysed by aconitate hydratase 2 / 2-methylisocitrate dehydratase: acnB, ELR70_15595. Alternatively: Citrate <=> Isocitrate (R01324, EC 4.2.1.3). Catalysed by aconitate hydratase 2 / 2-methylisocitrate dehydratase: acnB, ELR70_15595.
Step 3: Isocitrate => 2-Oxoglutarate. Isocitrate + NADP+ <=> Oxalosuccinate + NADPH + H+ (R01899, EC 1.1.1.42). Catalysed by isocitrate dehydrogenase: ELR70_12925. Then: Oxalosuccinate <=> 2-Oxoglutarate + CO2 (R00268, EC 1.1.1.42). Catalysed by isocitrate dehydrogenase: ELR70_12925. Alternatively: Isocitrate + NADP+ <=> 2-Oxoglutarate + CO2 + NADPH + H+ (R00267, EC 1.1.1.42). Catalysed by isocitrate dehydrogenase: ELR70_12925. Alternatively: Isocitrate + NAD+ <=> 2-Oxoglutarate + CO2 + NADH + H+ (R00709, EC 1.1.1.41). Catalysed by isocitrate dehydrogenase (NAD+): ELR70_01690.

Reaction sequence 10
Step 1: 3-Phospho-D-glycerate <=> 3-Phosphonooxypyruvate. 3-Phospho-D-glycerate + NAD+ <=> 3-Phosphonooxypyruvate + NADH + H+ (R01513, EC 1.1.1.95). Catalysed by D-3-phosphoglycerate dehydrogenase / 2-oxoglutarate reductase: ELR70_08595.
Step 2: 3-Phosphonooxypyruvate <=> O-Phospho-L-serine. O-Phospho-L-serine + 2-Oxoglutarate <=> 3-Phosphonooxypyruvate + L-Glutamate (R04173, EC 2.6.1.52). Catalysed by phosphoserine aminotransferase: serC (ELR70_15250).
Step 3: O-Phospho-L-serine => L-Serine. O-Phospho-L-serine + H2O <=> L-Serine + Orthophosphate (R00582, EC 3.1.3.3). Catalysed by phosphoserine phosphatase: serB (ELR70_21115).

Reaction sequence 11
Step 1: L-Glutamate => L-Glutamyl 5-phosphate. ATP + L-Glutamate <=> ADP + L-Glutamyl 5-phosphate (R00239, EC 2.7.2.11). Catalysed by glutamate 5-kinase: ELR70_07750, proB (ELR70_21300).
Step 2: L-Glutamyl 5-phosphate => L-Glutamate 5-semialdehyde. L-Glutamate 5-semialdehyde + Orthophosphate + NADP+ <=> L-Glutamyl 5-phosphate + NADPH + H+ (R03313, EC 1.2.1.41). Catalysed by glutamate-5-semialdehyde dehydrogenase: ELR70_21295.
Step 3: L-Glutamate 5-semialdehyde => (S)-1-Pyrroline-5-carboxylate. L-Glutamate 5-semialdehyde <=> (S)-1-Pyrroline-5-carboxylate + H2O (R03314). Non-enzymatic.
Step 4: (S)-1-Pyrroline-5-carboxylate => L-Proline. L-Proline + NADP+ <=> (S)-1-Pyrroline-5-carboxylate + NADPH + H+ (R01251, EC 1.5.1.2). Catalysed by pyrroline-5-carboxylate reductase: ELR70_08195.

Reaction sequence 12
Step 1: Carbamoyl phosphate + L-Ornithine => L-Citrulline. Carbamoyl phosphate + L-Ornithine <=> Orthophosphate + L-Citrulline (R01398, EC 2.1.3.3). Catalysed by ornithine carbamoyltransferase: ELR70_07300.
Step 2: L-Citrulline + L-Aspartate => N-(L-Arginino)succinate. ATP + L-Citrulline + L-Aspartate <=> AMP + Diphosphate + N-(L-Arginino)succinate (R01954, EC 6.3.4.5). Catalysed by argininosuccinate synthase: ELR70_07305.
Step 3: N-(L-Arginino)succinate => L-Arginine + Fumarate. N-(L-Arginino)succinate <=> Fumarate + L-Arginine (R01086, EC 4.3.2.1). Catalysed by argininosuccinate lyase / amino-acid N-acetyltransferase: ELR70_07310.

Reaction sequence 13
Step 1: Chorismate <=> Prephenate (R01715, EC 5.4.99.5). Catalysed by chorismate mutase / prephenate dehydratase: ELR70_11350; chorismate mutase / prephenate dehydrogenase: ELR70_11345.
Step 2: Prephenate => Phenylpyruvate. Prephenate <=> Phenylpyruvate + H2O + CO2 (R01373, EC 4.2.1.51). Catalysed by chorismate mutase / prephenate dehydratase: ELR70_11350.
Step 3: Phenylpyruvate => L-Phenylalanine. L-Phenylalanine + 2-Oxoglutarate <=> Phenylpyruvate + L-Glutamate (R00694, EC 2.6.1.1, 2.6.1.9). Catalysed by aspartate aminotransferase: ELR70_11380; histidinol-phosphate aminotransferase: ELR70_01755.

Reaction sequence 14
Step 1: Chorismate => Prephenate. Reaction R01715 (ELR70_11350, ELR70_11345), as in step 1 of reaction sequence 13.
Step 2: Prephenate => 3-(4-Hydroxyphenyl)pyruvate. Prephenate + NAD+ <=> 3-(4-Hydroxyphenyl)pyruvate + CO2 + NADH + H+ (R01728, EC 1.3.1.12). Catalysed by chorismate mutase / prephenate dehydrogenase: ELR70_11345.
Step 3: 3-(4-Hydroxyphenyl)pyruvate => L-Tyrosine. L-Tyrosine + 2-Oxoglutarate <=> 3-(4-Hydroxyphenyl)pyruvate + L-Glutamate (R00734, EC 2.6.1.1, 2.6.1.9). Catalysed by aspartate aminotransferase: ELR70_11380; histidinol-phosphate aminotransferase: ELR70_01755.

Reaction sequence 15 (genes listed for only part of it)
Step 1: Pyruvate => (R)-2-Methylmalate. Reaction R07399. No gene is listed for this step.
Step 2: (R)-2-Methylmalate => 2-Methylmaleate. (R)-2-Methylmalate <=> 2-Methylmaleate + H2O (R03896, EC 4.2.1.35). Catalysed by 3-isopropylmalate/(R)-2-methylmalate dehydratase large subunit: leuC (ELR70_23485); 3-isopropylmalate/(R)-2-methylmalate dehydratase small subunit: leuD (ELR70_23480).
Step 3: 2-Methylmaleate => D-erythro-3-Methylmalate. 2-Methylmaleate + H2O <=> D-erythro-3-Methylmalate (R03898, EC 4.2.1.35). Catalysed by 3-isopropylmalate/(R)-2-methylmalate dehydratase large subunit: leuC; 3-isopropylmalate/(R)-2-methylmalate dehydratase small subunit: leuD.
Step 4: D-erythro-3-Methylmalate => 2-Oxobutanoate. 2-Oxobutanoate + CO2 + NADH + H+ <=> D-erythro-3-Methylmalate + NAD+ (R00994, EC 1.1.1.85). Catalysed by 3-isopropylmalate dehydrogenase: leuB (ELR70_23490).

Further reactions
- N-Acetyl-L-citrulline => L-Citrulline. N-Acetyl-L-citrulline + H2O <=> Acetate + L-Citrulline (R09107, EC 3.5.1.16). Catalysed by acetylornithine deacetylase: ELR70_07285.
- L-Methionine => S-Adenosyl-L-methionine. Orthophosphate + Diphosphate + S-Adenosyl-L-methionine <=> ATP + L-Methionine + H2O (R00177, EC 2.5.1.6). Catalysed by S-adenosylmethionine synthetase: ELR70_05395, ELR70_10690.
- S-Adenosyl-L-homocysteine => S-Ribosyl-L-homocysteine. S-Adenosyl-L-homocysteine + H2O <=> S-Ribosyl-L-homocysteine + Adenine (R00194, EC 3.2.2.9). Catalysed by adenosylhomocysteine nucleosidase: mtnN (ELR70_22220).
- Indoleglycerol phosphate => L-Tryptophan. L-Serine + Indoleglycerol phosphate <=> L-Tryptophan + D-Glyceraldehyde 3-phosphate + H2O (R02722, EC 4.2.1.20). Catalysed by tryptophan synthase alpha chain: ELR70_12565; tryptophan synthase beta chain: trpB (ELR70_12570).
- LysW-gamma-L-alpha-aminoadipate 6-semialdehyde => LysW-gamma-L-lysine. LysW-gamma-L-alpha-aminoadipate 6-semialdehyde + L-Glutamate <=> LysW-gamma-L-lysine + 2-Oxoglutarate (R09778, EC 2.6.1.118). Catalysed by [amino-group carrier protein]-gamma-(L-lysyl/L-ornithyl)-L-glutamate aminotransferase: ELR70_22770.
- O-Phospho-L-homoserine => L-Threonine. O-Phospho-L-homoserine + H2O <=> L-Threonine + Orthophosphate (R01466, EC 4.2.3.1). Catalysed by threonine synthase: ELR70_20015.
- LysW-L-glutamate 5-semialdehyde => LysW-L-ornithine. LysW-L-glutamate 5-semialdehyde + L-Glutamate <=> LysW-L-ornithine + 2-Oxoglutarate (R10932, EC 2.6.1.-). Catalysed by [amino-group carrier protein]-gamma-(L-lysyl/L-ornithyl)-L-glutamate aminotransferase: ELR70_22770.
- D-Fructose 6-phosphate <=> D-Fructose 1,6-bisphosphate. ATP + D-Fructose 6-phosphate <=> ADP + D-Fructose 1,6-bisphosphate (R00756, EC 2.7.1.11). Catalysed by 6-phosphofructokinase 1: ELR70_10785.
- L-Arogenate => L-Phenylalanine. L-Arogenate <=> L-Phenylalanine + H2O + CO2 (R00691, EC 4.2.1.51). Catalysed by chorismate mutase / prephenate dehydratase: ELR70_11350.
- O-Acetyl-L-serine + Hydrogen sulfide => L-Cysteine. O-Acetyl-L-serine + Hydrogen sulfide <=> L-Cysteine + Acetate (R00897, EC 2.5.1.47). Catalysed by cysteine synthase: cysK (ELR70_17300).
- D-Ribose 5-phosphate => 5-Phospho-alpha-D-ribose 1-diphosphate. ATP + D-Ribose 5-phosphate <=> AMP + 5-Phospho-alpha-D-ribose 1-diphosphate (R01049, EC 2.7.6.1). Catalysed by ribose-phosphate pyrophosphokinase: ELR70_09130.
- 3-Methyl-2-oxobutanoic acid => alpha-Isopropylmalate. alpha-Isopropylmalate + CoA <=> Acetyl-CoA + 3-Methyl-2-oxobutanoic acid + H2O (R01213, EC 2.3.3.13). Catalysed by 2-isopropylmalate synthase: ELR70_23495.
- alpha-Isopropylmalate => (2R,3S)-3-Isopropylmalate. (2R,3S)-3-Isopropylmalate <=> alpha-Isopropylmalate (R10170, EC 4.2.1.33). Catalysed by 3-isopropylmalate/(R)-2-methylmalate dehydratase large subunit: leuC; 3-isopropylmalate/(R)-2-methylmalate dehydratase small subunit: leuD.
- (2R,3S)-3-Isopropylmalate => 4-Methyl-2-oxopentanoate. (2R,3S)-3-Isopropylmalate + NAD+ <=> 4-Methyl-2-oxopentanoate + CO2 + NADH + H+ (R10052, EC 1.1.1.85). Catalysed by 3-isopropylmalate dehydrogenase: leuB.
- L-Aspartate <=> Oxaloacetate. L-Aspartate + 2-Oxoglutarate <=> Oxaloacetate + L-Glutamate (R00355, EC 2.6.1.1). Catalysed by aspartate aminotransferase: ELR70_11380.
- L-Aspartate => L-Asparagine. ATP + L-Aspartate + Ammonia <=> AMP + Diphosphate + L-Asparagine (R00483, EC 6.3.1.1). Catalysed by aspartate--ammonia ligase: ELR70_22100.
- L-Aspartate => L-Asparagine. ATP + L-Aspartate + L-Glutamine + H2O <=> AMP + Diphosphate + L-Asparagine + L-Glutamate (R00578, EC 6.3.5.4). Catalysed by asparagine synthase (glutamine-hydrolysing): ELR70_04885, asnB (ELR70_22370).
- L-Glutamate => L-Glutamine. ATP + L-Glutamate + Ammonia <=> ADP + Orthophosphate + L-Glutamine (R00253, EC 6.3.1.2). Catalysed by glutamine synthetase: ELR70_05645.
- L-Glutamine => L-Glutamate. 2 L-Glutamate + NADP+ <=> L-Glutamine + 2-Oxoglutarate + NADPH + H+ (R00114, EC 1.4.1.13). Catalysed by glutamate synthase (NADPH) small chain: ELR70_11755.
- L-Threonine <=> Glycine. L-Threonine <=> Glycine + Acetaldehyde (R00751, EC 4.1.2.48). Catalysed by threonine aldolase: ELR70_01055.
- Glycine <=> L-Serine. 5,10-Methylenetetrahydrofolate + Glycine + H2O <=> Tetrahydrofolate + L-Serine (R00945, EC 2.1.2.1). Catalysed by glycine hydroxymethyltransferase: ELR70_20010.
- 2-Oxoglutarate <=> L-Glutamate. L-Alanine + 2-Oxoglutarate <=> Pyruvate + L-Glutamate (R00258, EC 2.6.1.2). Catalysed by alanine-synthesizing transaminase: ELR70_16545.
- (S)-1-Pyrroline-5-carboxylate => L-Proline. L-Proline + NAD+ <=> (S)-1-Pyrroline-5-carboxylate + NADH + H+ (R01248, EC 1.5.1.2). Catalysed by pyrroline-5-carboxylate reductase: ELR70_08195.
- O-Phospho-L-serine => L-Cysteine. O-Phospho-L-serine + Hydrogen sulfide <=> L-Cysteine + Orthophosphate (R07274, EC 2.5.1.47). Catalysed by cysteine synthase: cysK.
- L-Phenylalanine => L-Tyrosine. Tetrahydrobiopterin + L-Phenylalanine + Oxygen <=> Dihydrobiopterin + L-Tyrosine + H2O (R01795, EC 1.14.16.1). Catalysed by phenylalanine-4-hydroxylase: ELR70_09630.
- L-Histidinol => L-Histidine. L-Histidinol + 2 NAD+ + H2O <=> L-Histidine + 2 NADH + 2 H+ (R01158, EC 1.1.1.23). Catalysed by histidinol dehydrogenase: hisD.
- L-Leucine <=> 4-Methyl-2-oxopentanoate. L-Leucine + 2-Oxoglutarate <=> 4-Methyl-2-oxopentanoate + L-Glutamate (R01090, EC 2.6.1.42). Catalysed by branched-chain amino acid aminotransferase: ilvE, ELR70_23165.

The pathway described above: Biosynthesis of amino acids - Pseudoalteromonas sp. R3
KEGG pathway psrr01230
Class: Pathway map

This map presents a modular architecture of the biosynthesis pathways of twenty amino acids, which may be viewed as consisting of the core part and its extensions. The core part is the KEGG module for conversion of three-carbon compounds from glyceraldehyde-3P to pyruvate, together with the pathways around serine and glycine. This KEGG module is the most conserved one in the KEGG MODULE database and is found in almost all the completely sequenced genomes. The extensions are the pathways containing the reaction modules RM001, RM033, RM032, and RM002 for biosynthesis of branched-chain amino acids (left) and basic amino acids (bottom), and the pathways for biosynthesis of histidine and aromatic amino acids (top right). It is interesting to note that the so-called essential amino acids that cannot be synthesized in human and other organisms generally appear in these extensions. Furthermore, the bottom extension of basic amino acids appears to be most divergent containing multiple pathways for lysine biosynthesis and multiple gene sets for arginine biosynthesis.

Modules complete in this genome
- Valine/isoleucine biosynthesis, pyruvate => valine / 2-oxobutanoate => isoleucine (M00019)
- Serine biosynthesis, glycerate-3P => serine (M00020)
- Shikimate pathway, phosphoenolpyruvate + erythrose-4P => chorismate (M00022)
- Histidine biosynthesis, PRPP => histidine (M00026)
- Ornithine biosynthesis, glutamate => ornithine (M00028)
- Citrate cycle, first carbon oxidation, oxaloacetate => 2-oxoglutarate (M00010)
- Glycolysis, core module involving three-carbon compounds (M00002)
- PRPP biosynthesis, ribose-5P => PRPP (M00005)
- Pentose phosphate pathway, non-oxidative phase, fructose-6P => ribose-5P (M00007)
- Proline biosynthesis, glutamate => proline (M00015)
- Lysine biosynthesis, succinyl-DAP pathway, aspartate => lysine (M00016)
- Methionine biosynthesis, aspartate => homoserine => methionine (M00017)
- Threonine biosynthesis, aspartate => homoserine => threonine (M00018)
- Leucine biosynthesis, 2-oxoisovalerate => 2-oxoisocaproate (M00432)
- Arginine biosynthesis, ornithine => arginine (M00844)
